Fructose and mannose metabolism in Saccharomyces cerevisiae S288C
Subsystem of The Consensus Genome-Scale Metabolic Model of Yeast (hongzhonglu/digital_cell_course), a genome-scale metabolic model of Saccharomyces cerevisiae S288C. It holds 10 reactions and 10 genes.

1. mannose-1-phosphate guanylyltransferase, EC 2.7.7.13
   D-mannose 1-phosphate + GTP + H+ => diphosphate + GDP-alpha-D-mannose  (cytoplasm)
   Genes: PSA1

2. phosphomannomutase, EC 5.4.2.8
   D-mannose 1-phosphate <=> D-mannose 6-phosphate  (cytoplasm)
   Genes: SEC53

3. mannose-6-phosphate isomerase, EC 5.3.1.8
   D-mannose 6-phosphate <=> D-fructose 6-phosphate  (cytoplasm)
   Genes: PMI40
   Note: alternative MetaNetX ID MNXR124423 (PR #220)

4. 6-phosphofructo-2-kinase, EC 2.7.1.105
   ATP + D-fructose 6-phosphate => ADP + beta-D-fructose 2,6-bisphosphate + H+  (cytoplasm)
   Genes: PFK26 or PFK27

5. fructose-2,6-bisphosphate 2-phosphatase, EC 3.1.3.46
   beta-D-fructose 2,6-bisphosphate + H2O => D-fructose 6-phosphate + phosphate  (cytoplasm)
   Genes: YLR345W or FBP26

6. fructose-1-phosphate kinase
   ATP + D-fructose 1-phosphate => ADP + D-fructose 1,6-bisphosphate + H+  (cytoplasm)

7. 2-O-(6-phospho-alpha-D-mannosyl)-D-glycerate 6-phosphomannohydrolase, EC 3.2.1.24
   H2O + 2-O-(6-phospho-alpha-D-mannosyl)-D-glycerate => D-mannose 6-phosphate + D-Glycerate  (vacuole)
   Genes: AMS1
   Note: added after new annotation (PR #142) | KEGG ID curated (PR #220)

8. Alpha-mannosidase (EC 3.2.1.24) (Alpha-D-mannoside mannohydrolase)
   H2O + alpha-D-mannoside => alpha-D-mannopyranose + non glycosylated sugar acceptor  (vacuole)
   Genes: AMS1
   Note: added after new annotation (PR #142)

9. ATP:D-fructose-6-phosphate 2-phosphotransferase, EC 2.7.1.105, 3.1.3.46
   ATP + beta-D-Fructose 6-phosphate => ADP + beta-D-fructose 2,6-bisphosphate + H+  (cytoplasm)
   Genes: YLR345W
   Note: added after new annotation (PR #142)

10. D-glyceraldehyde kinase, EC 2.7.1.28
   ATP + D-glyceraldehyde => ADP + glyceraldehyde 3-phosphate + H+  (cytoplasm)
   Genes: DAK1 or DAK2
   Note: New rxns from databases curation (PR #304)